Cardiolipin Biosynthesis CL(i-13:0/16:0/21:0/i-21:0) (SMP0315434)

Organism: Mus musculus
Category: Metabolite Pathway / Metabolic

Description
Cardiolipin (CL) is an important component of the inner mitochondrial membrane where it constitutes about 20% of the total lipid composition. It is essential for the optimal function of numerous enzymes that are involved in mitochondrial energy metabolism (Wikipedia). Cardiolipin biosynthesis occurs mainly in the mitochondria, but there also exists an alternative synthesis route for CDP-diacylglycerol that takes place in the endoplasmic reticulum. This second route may supplement this pathway. All membrane-localized enzymes are coloured dark green in the image. First, dihydroxyacetone phosphate (or glycerone phosphate) from glycolysis is used by the cytosolic enzyme glycerol-3-phosphate dehydrogenase [NAD(+)] to synthesize sn-glycerol 3-phosphate. Second, the mitochondrial outer membrane enzyme glycerol-3-phosphate acyltransferase esterifies an acyl-group to the sn-1 position of sn-glycerol 3-phosphate to form 1-acyl-sn-glycerol 3-phosphate (lysophosphatidic acid or LPA). Third, the enzyme 1-acyl-sn-glycerol-3-phosphate acyltransferase converts LPA into phosphatidic acid (PA or 1,2-diacyl-sn-glycerol 3-phosphate) by esterifying an acyl-group to the sn-2 position of the glycerol backbone. PA is then transferred to the inner mitochondrial membrane to continue cardiolipin synthesis. Fourth, magnesium-dependent phosphatidate cytidylyltransferase catalyzes the conversion of PA into CDP-diacylglycerol. Fifth, CDP-diacylglycerol--glycerol-3-phosphate 3-phosphatidyltransferase synthesizes phosphatidylglycerophosphate (PGP). Sixth, phosphatidylglycerophosphatase and protein-tyrosine phosphatase dephosphorylates PGP to form phosphatidylglycerol (PG). Last, cardiolipin synthase catalyzes the synthesis of cardiolipin by transferring a phosphatidyl group from a second CDP-diacylglycerol to PG. It requires a divalent metal cation cofactor.

Proteins
Glycerol-3-phosphate dehydrogenase [NAD(+)], cytoplasmic (Gpd1, P13707); Glycerol-3-phosphate dehydrogenase [NAD(+)], cytoplasmic (Gpd1, Q5DTS5); 1-Acyl-sn-glycerol-3-phosphate acyltransferase epsilon (Agpat5, Q9D1E8); 1-acyl-sn-glycerol-3-phosphate acyltransferase epsilon (Agpat5, Q8CGN6); Phosphatidate cytidylyltransferase 2 (Cds2, Q99L43); Phosphatidate cytidylyltransferase 2 (Cds2, Q6NSU1); CDP-diacylglycerol--glycerol-3-phosphate 3-phosphatidyltransferase, mitochondrial (Pgs1, Q8BHF7); CDP-diacylglycerol--glycerol-3-phosphate 3-phosphatidyltransferase, mitochondrial (Pgs1, Q8R4R7); Phosphatidylglycerophosphatase and protein-tyrosine phosphatase 1 (Ptpmt1, Q66GT5); Phosphatidylglycerophosphatase and protein-tyrosine phosphatase 1 (Ptpmt1, Q9D622); Glycerol-3-phosphate acyltransferase; Cardiolipin synthase

Genes in the diagram
Gpam, Crls1

Metabolites
Coenzyme A; Cytidine monophosphate; Cytidine triphosphate; Dihydroxyacetone phosphate; Glycerol 3-phosphate; Hydrogen Ion; Isotridecanoyl-CoA; LysoPA(i-13:0/0:0); NAD; NADH; PG(16:0/16:0); Phosphate; Pyrophosphate; Water

Reactions among these elements
1. Dihydroxyacetone phosphate + NADH => Glycerol 3-phosphate + NAD; enzyme: Glycerol-3-phosphate dehydrogenase [NAD(+)], cytoplasmic (Gpd1)
2. Isotridecanoyl-CoA + Glycerol 3-phosphate => Coenzyme A + LysoPA(i-13:0/0:0); enzyme: Glycerol-3-phosphate acyltransferase

References
PMID 3027100, PMID 3755721, PMID 3015943, PMID 1721057, PMID 16682971, PMID 16141072